SRR9275525.asm1 (Gibbons-Lab/2021_microbiome_course_data): Mannan Metabolism
Organism: an organism or community that the file does not name
3 reactions and 1 gene.
The model file names no subsystems; reactions are grouped by the subsystem or pathway that their identifiers have in BiGG, VMH, KEGG or MetaCyc, so a group may be only a fragment of its pathway.

1. Hydrolysis of galactomannan
   Galactomannan(n=4 repeat units mannose, alpha-1,4 man) + 3 H2O → D-Galactose + 3 D-Mannose  (cytosol)
   Genes: k141_25_8

2. Hydrolysis of galactomannan
   Galactomannan(n=6 repeat units mannose, alpha-1,4 man) + 5 H2O → 2 D-Galactose + 4 D-Mannose  (cytosol)
   Genes: k141_25_8

3. Mannase
   H2O + Mannobiose (beta-1,4) → 2 D-Mannose  (cytosol)